AGORA2 Helicobacter pylori GAM252Bi: Vitamin B12 metabolism
Organism: Helicobacter pylori GAM252Bi
10 reactions and 1 gene.
Reactions are grouped by the subsystem they have in other AGORA2 strains.

1. Cobinamide adenyltransferase, EC 2.5.1.17
   ATP + Cobinamide + H+ ⇌ Adenosyl cobinamide + triphosphate(5-)  (cytoplasm)

2. Adenosyl cobinamide kinase, EC 2.7.1.156
   Adenosyl cobinamide + ATP → Adenosyl cobinamide phosphate + ADP + H+  (cytoplasm)

3. Adenosyl cobinamide phosphate guanyltransferase, EC 2.7.1.156
   Adenosyl cobinamide phosphate + GTP + H+ → Adenosine-GDP-cobinamide + Diphosphate  (cytoplasm)

4. Adenosylcobalamin 5-phosphate synthase, EC 3.1.3.73
   Adenosine-GDP-cobinamide + N1-(alpha-D-ribosyl)-5,6-dimethylbenzimidazole → Adenosylcobalamin + GMP + H+  (cytoplasm)

5. Oxygen Independent coproporphyrinogen-III oxidase, EC 1.3.99.22
   2 S-Adenosyl-L-methionine + Coproporphyrinogen III → 2 CO2 + 2 5-Deoxyadenosine + 2 L-methionine + Protoporphyrinogen IX  (cytoplasm)
   Genes: HMPREF1413_RS03995

6. protoporphyrinogen oxidase (anaerobic), EC 1.3.3.4
   3 Fumarate + Protoporphyrinogen IX → Protoporphyrin + 3 Succinate  (cytoplasm)

7. alpha-ribazole 5-phosphate phosphatase, EC 3.1.3.-
   N1-(5-Phospho-alpha-D-ribosyl)-5,6-dimethylbenzimidazole + H2O → phosphate + N1-(alpha-D-ribosyl)-5,6-dimethylbenzimidazole  (cytoplasm)

8. uroporphyrinogen methyltransferase, EC 2.1.1.107
   2 S-Adenosyl-L-methionine + Uroporphyrinogen III → 2 S-Adenosyl-L-homocysteine + dihydrosirohydrochlorin + H+  (cytoplasm)

9. sirohydrochlorin dehydrogenase (NAD), EC 1.3.1.76, 2.1.1.107
   dihydrosirohydrochlorin + NAD+ → H+ + NADH + sirohydrochlorin  (cytoplasm)

10. sirohydrochlorin ferrochelatase, EC 2.1.1.107, 1.3.1.76, 4.99.1.4
   Fe2+ + sirohydrochlorin → 3 H+ + Siroheme  (cytoplasm)